AGORA2 Lachnospira nov ERR1203977: Starch and sucrose metabolism
Organism: Lachnospira nov ERR1203977
10 reactions and 6 genes.
Reactions are grouped by the subsystem they have in other AGORA2 strains.

- Maltose + maltotriose → D-glucose + Maltotetraose in the cytoplasm. Amylomaltase (maltotriose) (EC 2.4.1.25), encoded by ERR1203977.contigs.RAST.CDS.238.
- H2O + alpha-Methyl-D-glucoside ⇌ D-glucose + methanol in the cytoplasm. beta-glucosidase (methyl-alpha-D-glucoside) (EC 3.2.1.21), encoded by ERR1203977.contigs.RAST.CDS.1964.
- H2O + beta-Methylglucoside ⇌ D-glucose + methanol in the cytoplasm. beta-glucosidase (EC 3.2.1.21), encoded by ERR1203977.contigs.RAST.CDS.1964.
- Maltose + Maltotetraose → D-glucose + maltopentaose in the cytoplasm. Amylomaltase (maltotetraose) (EC 2.4.1.25), encoded by ERR1203977.contigs.RAST.CDS.238.
- Maltose + maltopentaose → D-glucose + Maltohexaose in the cytoplasm. Amylomaltase (maltopentaose) (EC 2.4.1.25), encoded by ERR1203977.contigs.RAST.CDS.238.
- Maltose + Maltohexaose → D-glucose + maltoheptaose in the cytoplasm. Amylomaltase (maltohexaose) (EC 2.4.1.25), encoded by ERR1203977.contigs.RAST.CDS.238.
- cellobiose + H2O → 2 D-glucose in the cytoplasm. 1,4-beta-D-Glucan glucohydrolase (EC 3.2.1.21), encoded by ERR1203977.contigs.RAST.CDS.1964.
- ADP alpha-D-glucoside(2-) → ADP + Glycogen + H+ in the cytoplasm. glycogen synthase (ADPGlc) (EC 2.4.1.21), encoded by ERR1203977.contigs.RAST.CDS.1806.
- Glycogen + phosphate → D-Glucose 1-phosphate in the cytoplasm. glycogen phosphorylase, encoded by ERR1203977.contigs.RAST.CDS.1131 or ERR1203977.contigs.RAST.CDS.2530.
- CTP + D-Glucose 1-phosphate + H+ ⇌ CDPglucose + Diphosphate in the cytoplasm. Glucose-1-phosphate cytidylyltransferase (EC 2.7.7.33), encoded by ERR1203977.contigs.RAST.CDS.16.